Vitamin B12 metabolism in Staphylococcus aureus M0060
Subsystem of AGORA2 Staphylococcus aureus M0060, a genome-scale metabolic model of Staphylococcus aureus M0060, version 2.01. It holds 11 reactions and 3 genes.

reaction | equation | compartment | EC | gene rule | PMID
CBIAT: Cobinamide adenyltransferase | ATP + Cobinamide + H+ <-> Adenosyl cobinamide + triphosphate(5-) | cytosol | 2.5.1.17 | - | -
ADOCBIK: Adenosyl cobinamide kinase | Adenosyl cobinamide + ATP -> Adenosyl cobinamide phosphate + ADP + H+ | cytosol | 2.7.1.156 | - | -
ACBIPGT: Adenosyl cobinamide phosphate guanyltransferase | Adenosyl cobinamide phosphate + GTP + H+ -> Adenosine-GDP-cobinamide + Diphosphate | cytosol | 2.7.1.156 | - | -
ADOCBLS: Adenosylcobalamin 5-phosphate synthase | Adenosine-GDP-cobinamide + N1-(alpha-D-ribosyl)-5,6-dimethylbenzimidazole -> Adenosylcobalamin + GMP + H+ | cytosol | 3.1.3.73 | - | -
CBLAT: cob(I)alamin adenosyltransferase | ATP + Cob(I)alamin + H+ <-> Adenosylcobalamin + triphosphate(5-) | cytosol | 2.5.1.17 | - | -
CPPPGO2: Oxygen Independent coproporphyrinogen-III oxidase | 2 S-Adenosyl-L-methionine + Coproporphyrinogen III -> 2 CO2 + 2 5-Deoxyadenosine + 2 L-methionine + Protoporphyrinogen IX | cytosol | 1.3.99.22 | - | -
RZ5PP: alpha-ribazole 5-phosphate phosphatase | N1-(5-Phospho-alpha-D-ribosyl)-5,6-dimethylbenzimidazole + H2O -> phosphate + N1-(alpha-D-ribosyl)-5,6-dimethylbenzimidazole | cytosol | 3.1.3.- | - | -
UPP3MT3: S adenosyl L methionine uroporphyrinogen III C methyltransferase | S-Adenosyl-L-methionine + Uroporphyrinogen III <-> S-Adenosyl-L-homocysteine + H+ + Precorrin 1 | cytosol | - | UEY_RS05420 | -
P1CM: S adenosyl L methionine precorrin 1 C methyltransferase | S-Adenosyl-L-methionine + Precorrin 1 <-> S-Adenosyl-L-homocysteine + dihydrosirohydrochlorin | cytosol | - | UEY_RS05420 | -
SHCHD2: sirohydrochlorin dehydrogenase (NAD) | dihydrosirohydrochlorin + NAD+ -> H+ + NADH + sirohydrochlorin | cytosol | 1.3.1.76, 2.1.1.107 | 1157008.3.256_2.peg or 1157008.3.470_1.peg | -
SHCHF: sirohydrochlorin ferrochelatase | Fe2+ + sirohydrochlorin -> 3 H+ + Siroheme | cytosol | 2.1.1.107, 1.3.1.76, 4.99.1.4 | - | -